AGORA2 Escherichia coli EC1737: Glutathione metabolism
Organism: Escherichia coli EC1737
12 reactions and 24 genes.

1. Alanyl Aminopeptidase (Cys-Gly), EC 3.4.11.1, 3.4.11.2, 3.4.11.23, 3.4.13.-, 3.4.13.18
   L-cysteinylglycine + H2O -> L-cysteine + Glycine  (cytosol)
   Genes: (BD82_RS00915 or WP_001018194.1) or BD82_RS26965 or BD82_RS26565 or BD82_RS05295 or BD82_RS01455 or (BD82_RS28345 or BD82_RS28340) or (WP_000133587.1 or BD82_RS17085) or (BD82_RS28340 or BD82_RS27260 or BD82_RS28345)
   Rhea 28786; KEGG R00899; MetaNetX MNXR95828

2. Gamma-Glutamylcysteine Synthetase, EC 6.3.2.2
   ATP + L-cysteine + L-glutamate -> ADP + gamma-L-Glutamyl-L-cysteine + H+ + phosphate  (cytosol)
   Genes: BD82_RS17865 or WP_000611787.1
   Rhea 13288; KEGG R00894; MetaNetX MNXR100074

3. Glutathione Synthetase, EC 6.3.2.3
   ATP + gamma-L-Glutamyl-L-cysteine + Glycine -> ADP + Reduced glutathione + H+ + phosphate  (cytosol)
   Genes: WP_000593272.1 or BD82_RS19325
   Rhea 13560; KEGG R00497; MetaNetX MNXR100450

4. Glutathione: 15-HPETE oxidoreductase
   15(S)-HPETE(1-) + 2 Reduced glutathione <-> Oxidized glutathione + H2O + (15S)-15-Hydroxy-5,8,11-cis-13-trans-eicosatetraenoate  (cytosol)
   Genes: BD82_RS11820 or WP_001154193.1

5. glutathione disulfide reductase, EC 1.8.1.7
   2 Reduced glutathione + NADP+ <-> Oxidized glutathione + H+ + NADPH  (cytosol)
   Genes: BD82_RS22190
   MetaNetX MNXR2826

6. Glutathione Peroxidase, EC 1.11.1.9
   2 Reduced glutathione + Hydrogen peroxide -> Oxidized glutathione + 2 H2O  (cytosol)
   Genes: (WP_001154193.1 or BD82_RS11820) or (BD82_RS11820 or WP_001154193.1)
   MetaNetX MNXR2828

7. Glutathione:poly(4-glutamyl-cysteinyl)glycine 4-glutamylcysteinyltransferase
   (gamma-Glutamylcysteine)n-glycine + Reduced glutathione <-> [Glu(-Cys)]n+1-Gly + Glycine  (cytosol)
   Genes: WP_000595063.1

8. 5-Oxoproline Amidohydrolase (ATP-Hydrolysing) (Ir), EC 3.5.2.9
   5-oxoprolinate + ATP + 2 H2O -> ADP + L-glutamate + H+ + phosphate  (cytosol)
   Genes: WP_000105566.1 or BD82_RS19270
   MetaNetX MNXR33124

9. (5-Glutamyl)-peptide:amino-acid 5-glutamyltransferase, EC 2.3.2.2
   L-3-Cyanoalanine + L-glutamate + H+ <-> gamma-Glutamyl-beta-cyanoalanine + H2O  (cytosol)
   Genes: BD82_RS21785
   MetaNetX MNXR74185

10. (5-Glutamyl)-peptide:amino-acid 5-glutamyltransferase, EC 2.3.2.2
   L-3-Cyanoalanine + L-glutamate + 2 H+ -> gamma-Glutamyl-3-aminopropiononitrile + CO2 + H2O  (cytosol)
   Genes: BD82_RS21785
   MetaNetX MNXR79647

11. Gamma-glutamyltransferase, EC 2.3.2.2
   L-cysteinylglycine + L-glutamate -> Reduced glutathione + H2O  (cytosol)
   Genes: BD82_RS21785
   MetaNetX MNXR31648

12. trypanothione:hydroperoxide oxidoreductase
   N1,N8-Bis(glutathionyl)spermidine + Hydroperoxide <-> H2O + ROH + Trypanothione disulfide  (cytosol)
   Genes: WP_000152320.1 or WP_001068682.1

Genes: BD82_RS21785, BD82_RS00915, WP_001018194.1, BD82_RS26965, BD82_RS26565, BD82_RS05295, BD82_RS01455, BD82_RS28345, BD82_RS28340, WP_000133587.1, BD82_RS17085, BD82_RS27260, BD82_RS17865, WP_000611787.1, BD82_RS11820, WP_001154193.1, BD82_RS22190, WP_000593272.1, BD82_RS19325, WP_000105566.1, BD82_RS19270, WP_000595063.1, WP_000152320.1, WP_001068682.1